The Consensus Genome-Scale Metabolic Model of Yeast (hongzhonglu/digital_cell_course): Transport [ce, erm]
Organism: Saccharomyces cerevisiae S288C
60 reactions and 2 genes.

- 1-phosphatidyl-1D-myo-inositol (1-16:0, 2-16:1) [endoplasmic reticulum membrane] <-> 1-phosphatidyl-1D-myo-inositol (1-16:0, 2-16:1) [cell envelope]. 1-phosphatidyl-1D-myo-inositol (1-16:0, 2-16:1) transport, ER membrane-cell envelope, no gene assigned.
- 1-phosphatidyl-1D-myo-inositol (1-16:1, 2-16:1) [endoplasmic reticulum membrane] <-> 1-phosphatidyl-1D-myo-inositol (1-16:1, 2-16:1) [cell envelope]. 1-phosphatidyl-1D-myo-inositol (1-16:1, 2-16:1) transport, ER membrane-cell envelope, no gene assigned.
- 1-phosphatidyl-1D-myo-inositol (1-18:0, 2-16:1) [endoplasmic reticulum membrane] <-> 1-phosphatidyl-1D-myo-inositol (1-18:0, 2-16:1) [cell envelope]. 1-phosphatidyl-1D-myo-inositol (1-18:0, 2-16:1) transport, ER membrane-cell envelope, no gene assigned.
- 1-phosphatidyl-1D-myo-inositol (1-18:1, 2-16:1) [endoplasmic reticulum membrane] <-> 1-phosphatidyl-1D-myo-inositol (1-18:1, 2-16:1) [cell envelope]. 1-phosphatidyl-1D-myo-inositol (1-18:1, 2-16:1) transport, ER membrane-cell envelope, no gene assigned.
- 1-phosphatidyl-1D-myo-inositol (1-16:0, 2-18:1) [endoplasmic reticulum membrane] <-> 1-phosphatidyl-1D-myo-inositol (1-16:0, 2-18:1) [cell envelope]. 1-phosphatidyl-1D-myo-inositol (1-16:0, 2-18:1) transport, ER membrane-cell envelope, no gene assigned.
- 1-phosphatidyl-1D-myo-inositol (1-16:1, 2-18:1) [endoplasmic reticulum membrane] <-> 1-phosphatidyl-1D-myo-inositol (1-16:1, 2-18:1) [cell envelope]. 1-phosphatidyl-1D-myo-inositol (1-16:1, 2-18:1) transport, ER membrane-cell envelope, no gene assigned.
- 1-phosphatidyl-1D-myo-inositol (1-18:0, 2-18:1) [endoplasmic reticulum membrane] <-> 1-phosphatidyl-1D-myo-inositol (1-18:0, 2-18:1) [cell envelope]. 1-phosphatidyl-1D-myo-inositol (1-18:0, 2-18:1) transport, ER membrane-cell envelope, no gene assigned.
- 1-phosphatidyl-1D-myo-inositol (1-18:1, 2-18:1) [endoplasmic reticulum membrane] <-> 1-phosphatidyl-1D-myo-inositol (1-18:1, 2-18:1) [cell envelope]. 1-phosphatidyl-1D-myo-inositol (1-18:1, 2-18:1) transport, ER membrane-cell envelope, no gene assigned.
- phosphatidylcholine (1-16:0, 2-16:1) [endoplasmic reticulum membrane] <-> phosphatidylcholine (1-16:0, 2-16:1) [cell envelope]. phosphatidylcholine (1-16:0, 2-16:1) transport, ER membrane-cell envelope, no gene assigned.
- phosphatidylcholine (1-16:1, 2-16:1) [endoplasmic reticulum membrane] <-> phosphatidylcholine (1-16:1, 2-16:1) [cell envelope]. phosphatidylcholine (1-16:1, 2-16:1) transport, ER membrane-cell envelope, no gene assigned.
- phosphatidylcholine (1-18:0, 2-16:1) [endoplasmic reticulum membrane] <-> phosphatidylcholine (1-18:0, 2-16:1) [cell envelope]. phosphatidylcholine (1-18:0, 2-16:1) transport, ER membrane-cell envelope, no gene assigned.
- phosphatidylcholine (1-18:1, 2-16:1) [endoplasmic reticulum membrane] <-> phosphatidylcholine (1-18:1, 2-16:1) [cell envelope]. phosphatidylcholine (1-18:1, 2-16:1) transport, ER membrane-cell envelope, no gene assigned.
- phosphatidylcholine (1-16:0, 2-18:1) [endoplasmic reticulum membrane] <-> phosphatidylcholine (1-16:0, 2-18:1) [cell envelope]. phosphatidylcholine (1-16:0, 2-18:1) transport, ER membrane-cell envelope, no gene assigned.
- phosphatidylcholine (1-16:1, 2-18:1) [endoplasmic reticulum membrane] <-> phosphatidylcholine (1-16:1, 2-18:1) [cell envelope]. phosphatidylcholine (1-16:1, 2-18:1) transport, ER membrane-cell envelope, no gene assigned.
- phosphatidylcholine (1-18:0, 2-18:1) [endoplasmic reticulum membrane] <-> phosphatidylcholine (1-18:0, 2-18:1) [cell envelope]. phosphatidylcholine (1-18:0, 2-18:1) transport, ER membrane-cell envelope, no gene assigned.
- phosphatidylcholine (1-18:1, 2-18:1) [endoplasmic reticulum membrane] <-> phosphatidylcholine (1-18:1, 2-18:1) [cell envelope]. phosphatidylcholine (1-18:1, 2-18:1) transport, ER membrane-cell envelope, no gene assigned.
- phosphatidylethanolamine (1-16:0, 2-16:1) [endoplasmic reticulum membrane] <-> phosphatidylethanolamine (1-16:0, 2-16:1) [cell envelope]. phosphatidylethanolamine (1-16:0, 2-16:1) transport, ER membrane-cell envelope, encoded by DRS2 [YAL026C].
- phosphatidylethanolamine (1-16:1, 2-16:1) [endoplasmic reticulum membrane] <-> phosphatidylethanolamine (1-16:1, 2-16:1) [cell envelope]. phosphatidylethanolamine (1-16:1, 2-16:1) transport, ER membrane-cell envelope, encoded by DRS2 [YAL026C].
- phosphatidylethanolamine (1-18:0, 2-16:1) [endoplasmic reticulum membrane] <-> phosphatidylethanolamine (1-18:0, 2-16:1) [cell envelope]. phosphatidylethanolamine (1-18:0, 2-16:1) transport, ER membrane-cell envelope, encoded by DRS2 [YAL026C].
- phosphatidylethanolamine (1-18:1, 2-16:1) [endoplasmic reticulum membrane] <-> phosphatidylethanolamine (1-18:1, 2-16:1) [cell envelope]. phosphatidylethanolamine (1-18:1, 2-16:1) transport, ER membrane-cell envelope, encoded by DRS2 [YAL026C].
- phosphatidylethanolamine (1-16:0, 2-18:1) [endoplasmic reticulum membrane] <-> phosphatidylethanolamine (1-16:0, 2-18:1) [cell envelope]. phosphatidylethanolamine (1-16:0, 2-18:1) transport, ER membrane-cell envelope, encoded by DRS2 [YAL026C].
- phosphatidylethanolamine (1-16:1, 2-18:1) [endoplasmic reticulum membrane] <-> phosphatidylethanolamine (1-16:1, 2-18:1) [cell envelope]. phosphatidylethanolamine (1-16:1, 2-18:1) transport, ER membrane-cell envelope, encoded by DRS2 [YAL026C].
- phosphatidylethanolamine (1-18:0, 2-18:1) [endoplasmic reticulum membrane] <-> phosphatidylethanolamine (1-18:0, 2-18:1) [cell envelope]. phosphatidylethanolamine (1-18:0, 2-18:1) transport, ER membrane-cell envelope, encoded by DRS2 [YAL026C].
- phosphatidylethanolamine (1-18:1, 2-18:1) [endoplasmic reticulum membrane] <-> phosphatidylethanolamine (1-18:1, 2-18:1) [cell envelope]. phosphatidylethanolamine (1-18:1, 2-18:1) transport, ER membrane-cell envelope, encoded by DRS2 [YAL026C].
- phosphatidyl-L-serine (1-16:0, 2-16:1) [endoplasmic reticulum membrane] <-> phosphatidyl-L-serine (1-16:0, 2-16:1) [cell envelope]. phosphatidyl-L-serine (1-16:0, 2-16:1) transport, ER membrane-cell envelope, encoded by NEO1 [YIL048W].
- phosphatidyl-L-serine (1-16:1, 2-16:1) [endoplasmic reticulum membrane] <-> phosphatidyl-L-serine (1-16:1, 2-16:1) [cell envelope]. phosphatidyl-L-serine (1-16:1, 2-16:1) transport, ER membrane-cell envelope, encoded by NEO1 [YIL048W].
- phosphatidyl-L-serine (1-18:0, 2-16:1) [endoplasmic reticulum membrane] <-> phosphatidyl-L-serine (1-18:0, 2-16:1) [cell envelope]. phosphatidyl-L-serine (1-18:0, 2-16:1) transport, ER membrane-cell envelope, encoded by NEO1 [YIL048W].
- phosphatidyl-L-serine (1-18:1, 2-16:1) [endoplasmic reticulum membrane] <-> phosphatidyl-L-serine (1-18:1, 2-16:1) [cell envelope]. phosphatidyl-L-serine (1-18:1, 2-16:1) transport, ER membrane-cell envelope, encoded by NEO1 [YIL048W].
- phosphatidyl-L-serine (1-16:0, 2-18:1) [endoplasmic reticulum membrane] <-> phosphatidyl-L-serine (1-16:0, 2-18:1) [cell envelope]. phosphatidyl-L-serine (1-16:0, 2-18:1) transport, ER membrane-cell envelope, encoded by NEO1 [YIL048W].
- phosphatidyl-L-serine (1-16:1, 2-18:1) [endoplasmic reticulum membrane] <-> phosphatidyl-L-serine (1-16:1, 2-18:1) [cell envelope]. phosphatidyl-L-serine (1-16:1, 2-18:1) transport, ER membrane-cell envelope, encoded by NEO1 [YIL048W].
- phosphatidyl-L-serine (1-18:0, 2-18:1) [endoplasmic reticulum membrane] <-> phosphatidyl-L-serine (1-18:0, 2-18:1) [cell envelope]. phosphatidyl-L-serine (1-18:0, 2-18:1) transport, ER membrane-cell envelope, encoded by NEO1 [YIL048W].
- phosphatidyl-L-serine (1-18:1, 2-18:1) [endoplasmic reticulum membrane] <-> phosphatidyl-L-serine (1-18:1, 2-18:1) [cell envelope]. phosphatidyl-L-serine (1-18:1, 2-18:1) transport, ER membrane-cell envelope, encoded by NEO1 [YIL048W].
- lignoceric acid [cell envelope] <-> lignoceric acid [endoplasmic reticulum membrane]. lignoceric acid transport, cell envelope-ER membrane, no gene assigned. MetaNetX MNXR128298.
- cerotic acid [cell envelope] <-> cerotic acid [endoplasmic reticulum membrane]. cerotic acid transport, cell envelope-ER membrane, no gene assigned. MetaNetX MNXR136128.
- phosphatidate (1-16:0, 2-16:1) [cell envelope] <-> phosphatidate (1-16:0, 2-16:1) [endoplasmic reticulum membrane]. phosphatidate (1-16:0, 2-16:1) transport, cell envelope-ER membrane, no gene assigned.
- phosphatidate (1-16:1, 2-16:1) [cell envelope] <-> phosphatidate (1-16:1, 2-16:1) [endoplasmic reticulum membrane]. phosphatidate (1-16:1, 2-16:1) transport, cell envelope-ER membrane, no gene assigned.
- phosphatidate (1-18:0, 2-16:1) [cell envelope] <-> phosphatidate (1-18:0, 2-16:1) [endoplasmic reticulum membrane]. phosphatidate (1-18:0, 2-16:1) transport, cell envelope-ER membrane, no gene assigned.
- phosphatidate (1-18:1, 2-16:1) [cell envelope] <-> phosphatidate (1-18:1, 2-16:1) [endoplasmic reticulum membrane]. phosphatidate (1-18:1, 2-16:1) transport, cell envelope-ER membrane, no gene assigned.
- phosphatidate (1-16:0, 2-18:1) [cell envelope] <-> phosphatidate (1-16:0, 2-18:1) [endoplasmic reticulum membrane]. phosphatidate (1-16:0, 2-18:1) transport, cell envelope-ER membrane, no gene assigned.
- phosphatidate (1-16:1, 2-18:1) [cell envelope] <-> phosphatidate (1-16:1, 2-18:1) [endoplasmic reticulum membrane]. phosphatidate (1-16:1, 2-18:1) transport, cell envelope-ER membrane, no gene assigned.
- phosphatidate (1-18:0, 2-18:1) [cell envelope] <-> phosphatidate (1-18:0, 2-18:1) [endoplasmic reticulum membrane]. phosphatidate (1-18:0, 2-18:1) transport, cell envelope-ER membrane, no gene assigned.
- phosphatidate (1-18:1, 2-18:1) [cell envelope] <-> phosphatidate (1-18:1, 2-18:1) [endoplasmic reticulum membrane]. phosphatidate (1-18:1, 2-18:1) transport, cell envelope-ER membrane, no gene assigned.
- 1-phosphatidyl-1D-myo-inositol 4-phosphate (1-16:0, 2-16:1) [cell envelope] <-> 1-phosphatidyl-1D-myo-inositol 4-phosphate (1-16:0, 2-16:1) [endoplasmic reticulum membrane]. 1-phosphatidyl-1D-myo-inositol 4-phosphate (1-16:0, 2-16:1) transport, cell envelope-ER membrane, no gene assigned.
- 1-phosphatidyl-1D-myo-inositol 4-phosphate (1-16:1, 2-16:1) [cell envelope] <-> 1-phosphatidyl-1D-myo-inositol 4-phosphate (1-16:1, 2-16:1) [endoplasmic reticulum membrane]. 1-phosphatidyl-1D-myo-inositol 4-phosphate (1-16:1, 2-16:1) transport, cell envelope-ER membrane, no gene assigned.
- 1-phosphatidyl-1D-myo-inositol 4-phosphate (1-18:0, 2-16:1) [cell envelope] <-> 1-phosphatidyl-1D-myo-inositol 4-phosphate (1-18:0, 2-16:1) [endoplasmic reticulum membrane]. 1-phosphatidyl-1D-myo-inositol 4-phosphate (1-18:0, 2-16:1) transport, cell envelope-ER membrane, no gene assigned.
- 1-phosphatidyl-1D-myo-inositol 4-phosphate (1-18:1, 2-16:1) [cell envelope] <-> 1-phosphatidyl-1D-myo-inositol 4-phosphate (1-18:1, 2-16:1) [endoplasmic reticulum membrane]. 1-phosphatidyl-1D-myo-inositol 4-phosphate (1-18:1, 2-16:1) transport, cell envelope-ER membrane, no gene assigned.
- 1-phosphatidyl-1D-myo-inositol 4-phosphate (1-16:0, 2-18:1) [cell envelope] <-> 1-phosphatidyl-1D-myo-inositol 4-phosphate (1-16:0, 2-18:1) [endoplasmic reticulum membrane]. 1-phosphatidyl-1D-myo-inositol 4-phosphate (1-16:0, 2-18:1) transport, cell envelope-ER membrane, no gene assigned.
- 1-phosphatidyl-1D-myo-inositol 4-phosphate (1-16:1, 2-18:1) [cell envelope] <-> 1-phosphatidyl-1D-myo-inositol 4-phosphate (1-16:1, 2-18:1) [endoplasmic reticulum membrane]. 1-phosphatidyl-1D-myo-inositol 4-phosphate (1-16:1, 2-18:1) transport, cell envelope-ER membrane, no gene assigned.
- 1-phosphatidyl-1D-myo-inositol 4-phosphate (1-18:0, 2-18:1) [cell envelope] <-> 1-phosphatidyl-1D-myo-inositol 4-phosphate (1-18:0, 2-18:1) [endoplasmic reticulum membrane]. 1-phosphatidyl-1D-myo-inositol 4-phosphate (1-18:0, 2-18:1) transport, cell envelope-ER membrane, no gene assigned.
- 1-phosphatidyl-1D-myo-inositol 4-phosphate (1-18:1, 2-18:1) [cell envelope] <-> 1-phosphatidyl-1D-myo-inositol 4-phosphate (1-18:1, 2-18:1) [endoplasmic reticulum membrane]. 1-phosphatidyl-1D-myo-inositol 4-phosphate (1-18:1, 2-18:1) transport, cell envelope-ER membrane, no gene assigned.
- 1-phosphatidyl-1D-myo-inositol 4,5-bisphosphate (1-16:0, 2-16:1) [cell envelope] <-> 1-phosphatidyl-1D-myo-inositol 4,5-bisphosphate (1-16:0, 2-16:1) [endoplasmic reticulum membrane]. 1-phosphatidyl-1D-myo-inositol 4,5-bisphosphate (1-16:0, 2-16:1) transport, cell envelope-ER membrane, no gene assigned.
- 1-phosphatidyl-1D-myo-inositol 4,5-bisphosphate (1-16:1, 2-16:1) [cell envelope] <-> 1-phosphatidyl-1D-myo-inositol 4,5-bisphosphate (1-16:1, 2-16:1) [endoplasmic reticulum membrane]. 1-phosphatidyl-1D-myo-inositol 4,5-bisphosphate (1-16:1, 2-16:1) transport, cell envelope-ER membrane, no gene assigned.
- 1-phosphatidyl-1D-myo-inositol 4,5-bisphosphate (1-18:0, 2-16:1) [cell envelope] <-> 1-phosphatidyl-1D-myo-inositol 4,5-bisphosphate (1-18:0, 2-16:1) [endoplasmic reticulum membrane]. 1-phosphatidyl-1D-myo-inositol 4,5-bisphosphate (1-18:0, 2-16:1) transport, cell envelope-ER membrane, no gene assigned.
- 1-phosphatidyl-1D-myo-inositol 4,5-bisphosphate (1-18:1, 2-16:1) [cell envelope] <-> 1-phosphatidyl-1D-myo-inositol 4,5-bisphosphate (1-18:1, 2-16:1) [endoplasmic reticulum membrane]. 1-phosphatidyl-1D-myo-inositol 4,5-bisphosphate (1-18:1, 2-16:1) transport, cell envelope-ER membrane, no gene assigned.
- 1-phosphatidyl-1D-myo-inositol 4,5-bisphosphate (1-16:0, 2-18:1) [cell envelope] <-> 1-phosphatidyl-1D-myo-inositol 4,5-bisphosphate (1-16:0, 2-18:1) [endoplasmic reticulum membrane]. 1-phosphatidyl-1D-myo-inositol 4,5-bisphosphate (1-16:0, 2-18:1) transport, cell envelope-ER membrane, no gene assigned.
- 1-phosphatidyl-1D-myo-inositol 4,5-bisphosphate (1-16:1, 2-18:1) [cell envelope] <-> 1-phosphatidyl-1D-myo-inositol 4,5-bisphosphate (1-16:1, 2-18:1) [endoplasmic reticulum membrane]. 1-phosphatidyl-1D-myo-inositol 4,5-bisphosphate (1-16:1, 2-18:1) transport, cell envelope-ER membrane, no gene assigned.
- 1-phosphatidyl-1D-myo-inositol 4,5-bisphosphate (1-18:0, 2-18:1) [cell envelope] <-> 1-phosphatidyl-1D-myo-inositol 4,5-bisphosphate (1-18:0, 2-18:1) [endoplasmic reticulum membrane]. 1-phosphatidyl-1D-myo-inositol 4,5-bisphosphate (1-18:0, 2-18:1) transport, cell envelope-ER membrane, no gene assigned.
- 1-phosphatidyl-1D-myo-inositol 4,5-bisphosphate (1-18:1, 2-18:1) [cell envelope] <-> 1-phosphatidyl-1D-myo-inositol 4,5-bisphosphate (1-18:1, 2-18:1) [endoplasmic reticulum membrane]. 1-phosphatidyl-1D-myo-inositol 4,5-bisphosphate (1-18:1, 2-18:1) transport, cell envelope-ER membrane, no gene assigned.
- zymosteryl palmitoleate [endoplasmic reticulum membrane] <-> zymosteryl palmitoleate [cell envelope]. zymosteryl palmitoleate transport, ER membrane-cell envelope, no gene assigned.
- zymosteryl oleate [endoplasmic reticulum membrane] <-> zymosteryl oleate [cell envelope]. zymosteryl oleate transport, ER membrane-cell envelope, no gene assigned.